One subsystem of AGORA2 Escherichia coli P0301867 7, a genome-scale metabolic model of Escherichia coli P0301867 7, version 2.01: 17 reactions and 9 genes.

- L-alanine + H+ + Pimeloyl-CoA <-> 8-Amino-7-oxononanoate + CO2 + CoA in the cytosol. 8-amino-7-oxononanoate synthase (EC 2.3.1.47), no gene assigned.
- 8-Amino-7-oxononanoate + S-Adenosyl-L-methionine <-> S-Adenosyl-4-methylthio-2-oxobutanoate + 7,8-Diaminononanoate in the cytosol. adenosylmethionine-8-amino-7-oxononanoate transaminase (EC 2.6.1.62), encoded by 1116070.3.812.peg.
- ATP + CO2 + 7,8-Diaminononanoate -> ADP + Dethiobiotin + 3 H+ + phosphate in the cytosol. dethiobiotin synthase (EC 6.3.3.3), encoded by 1116070.3.1813.peg or 1116070.3.816.peg.
- S-Adenosyl-L-methionine + Dethiobiotin + Sulfur -> Biotin + 5-Deoxyadenosine + H+ + L-methionine in the cytosol. Biotin synthase (EC 2.8.1.6), encoded by 1116070.3.813.peg.
- d-biotin d-sulfoxide + H+ + NADH -> Biotin + H2O + NAD+ in the cytosol. Biotin sulfoxide reductase (EC 1.-.-.-), encoded by ECP03018677_RS19825.
- d-biotin d-sulfoxide + H+ + NADPH -> Biotin + H2O + NADP+ in the cytosol. Biotin sulfoxide reductase (EC 1.-.-.-), encoded by ECP03018677_RS19825.
- Holocarboxylase (biotin covalent bound to Lys residue of apoC) + ATP + Bicarbonate -> ADP + Carboxybiotin-carboxyl-carrier protein + H+ + phosphate in the cytosol. biotin-carboxyl-carrier-protein:carbon-dioxide ligase (ADP-forming), encoded by ECP03018677_RS18225 and ECP03018677_RS22390 and unknown gene and ECP03018677_RS18220.
- S-Adenosyl-L-methionine + Malonyl-CoA -> S-Adenosyl-L-homocysteine + Malonyl-CoA methyl ester in the cytosol. Malonyl-CoA methyltransferase BioC (EC 2.1.1.197), no gene assigned.
- H+ + Malonyl-[acyl-carrier protein] + Malonyl-CoA methyl ester -> 3-ketoglutaryl-ACP methyl ester + CO2 + CoA in the cytosol. Malonyl-CoA condensation catalyzed by FabH, no gene assigned.
- 3-ketoglutaryl-ACP methyl ester + H+ + NADPH -> 3-hydroxyglutaryl-ACP methyl ester + NADP+ in the cytosol. 3-ketoacyl-ACP-reductase (FabG), no gene assigned.
- 3-hydroxyglutaryl-ACP methyl ester -> Enoylglutaryl-ACP methyl ester + H2O in the cytosol. 3-hydroxyacyl-ACP-dehydratase (FabZ), no gene assigned.
- Enoylglutaryl-ACP methyl ester + H+ + NADPH -> Glutaryl-ACP methyl ester + NADP+ in the cytosol. Enoyl-ACP-reductase (FabI), no gene assigned.
- Glutaryl-ACP methyl ester + H+ + Malonyl-[acyl-carrier protein] -> 3-ketopimeloyl-ACP methyl ester + acyl carrier protein + CO2 in the cytosol. Glutaryl-ACP condensation catalyzed by FabB or FabF, no gene assigned.
- 3-ketopimeloyl-ACP methyl ester + H+ + NADPH -> 3-hydroxypimeloyl-ACP methyl ester + NADP+ in the cytosol. 3-ketoacyl-ACP-reductase (FabG), no gene assigned.
- 3-hydroxypimeloyl-ACP methyl ester -> Enoylpimeloyl-ACP methyl ester + H2O in the cytosol. 3-hydroxyacyl-ACP-dehydratase (FabZ), no gene assigned.
- Enoylpimeloyl-ACP methyl ester + H+ + NADPH -> NADP+ + Pimeloyl-ACP methyl ester in the cytosol. Enoyl-ACP-reductase (FabI), no gene assigned.
- H2O + Pimeloyl-ACP methyl ester -> H+ + methanol + Pimeloyl-ACP in the cytosol. Cleavage of ester from pimeloyl-ACP methyl ester (BioH) (EC 3.1.1.85), encoded by 1116070.3.3786_4.peg.

Genes: 1116070.3.812.peg, ECP03018677_RS19825, ECP03018677_RS18225, ECP03018677_RS22390, ECP03018677_RS18220, 1116070.3.813.peg, 1116070.3.1813.peg, 1116070.3.816.peg, 1116070.3.3786_4.peg

Subsystem: Biotin metabolism